Biosynthesis of nucleotide sugars - Lacticaseibacillus zeae
KEGG pathway lze01250
Organism: Lacticaseibacillus zeae (Prokaryotes > Bacteria > Bacilli > Lacticaseibacillus)
Projected from a reference pathway through KEGG orthologs, so not all of it need apply to this organism.
Class: Pathway map

## UDP-MurNAc biosynthesis, Fru-6P => UDP-MurNAc (module M00995, complete in this genome)
1. D-Fructose 6-phosphate => D-Glucosamine 6-phosphate. L-Glutamine + D-Fructose 6-phosphate <=> L-Glutamate + D-Glucosamine 6-phosphate (R00768, EC 2.6.1.16). Catalysed by glutamine---fructose-6-phosphate transaminase (isomerizing): glmS (KG087_04785).
2. D-Glucosamine 6-phosphate => alpha-D-Glucosamine 1-phosphate. alpha-D-Glucosamine 1-phosphate <=> D-Glucosamine 6-phosphate (R02060, EC 5.4.2.10). Catalysed by phosphoglucosamine mutase: KG087_04780.
3. alpha-D-Glucosamine 1-phosphate => N-Acetyl-alpha-D-glucosamine 1-phosphate. Acetyl-CoA + alpha-D-Glucosamine 1-phosphate <=> CoA + N-Acetyl-alpha-D-glucosamine 1-phosphate (R05332, EC 2.3.1.157). Catalysed by bifunctional UDP-N-acetylglucosamine pyrophosphorylase / glucosamine-1-phosphate N-acetyltransferase: glmU (KG087_12835).
4. N-Acetyl-alpha-D-glucosamine 1-phosphate => UDP-N-acetyl-alpha-D-glucosamine. UTP + N-Acetyl-alpha-D-glucosamine 1-phosphate <=> Diphosphate + UDP-N-acetyl-alpha-D-glucosamine (R00416, EC 2.7.7.23). Catalysed by bifunctional UDP-N-acetylglucosamine pyrophosphorylase / glucosamine-1-phosphate N-acetyltransferase: glmU.
5. UDP-N-acetyl-alpha-D-glucosamine => UDP-N-acetyl-3-(1-carboxyvinyl)-D-glucosamine. Phosphoenolpyruvate + UDP-N-acetyl-alpha-D-glucosamine <=> UDP-N-acetyl-3-(1-carboxyvinyl)-D-glucosamine + Orthophosphate (R00660, EC 2.5.1.7). Catalysed by UDP-N-acetylglucosamine 1-carboxyvinyltransferase: KG087_12755.
6. UDP-N-acetyl-3-(1-carboxyvinyl)-D-glucosamine => UDP-N-acetylmuramate. UDP-N-acetylmuramate + NAD+ <=> UDP-N-acetyl-3-(1-carboxyvinyl)-D-glucosamine + NADH + H+ (R03191, EC 1.3.1.98). Catalysed by UDP-N-acetylmuramate dehydrogenase: murB (KG087_04715). Alternatively: UDP-N-acetylmuramate + NADP+ <=> UDP-N-acetyl-3-(1-carboxyvinyl)-D-glucosamine + NADPH + H+ (R03192, EC 1.3.1.98). Catalysed by UDP-N-acetylmuramate dehydrogenase: murB.

## dTDP-L-Rha biosynthesis, Glc-1P => dTDP-L-Rha (module M00793, complete in this genome)
1. D-Glucose 1-phosphate => dTDP-glucose. dTTP + D-Glucose 1-phosphate <=> Diphosphate + dTDP-glucose (R02328, EC 2.7.7.24). Catalysed by glucose-1-phosphate thymidylyltransferase: rfbA (KG087_09540).
2. dTDP-glucose => dTDP-4-oxo-6-deoxy-D-glucose. dTDP-glucose <=> dTDP-4-oxo-6-deoxy-D-glucose + H2O (R06513, EC 4.2.1.46). Catalysed by dTDP-glucose 4,6-dehydratase: rfbB (KG087_09530).
3. dTDP-4-oxo-6-deoxy-D-glucose <=> dTDP-4-dehydro-beta-L-rhamnose (R06514, EC 5.1.3.13). Catalysed by dTDP-4-dehydrorhamnose 3,5-epimerase: rfbC (KG087_09535).
4. dTDP-4-dehydro-beta-L-rhamnose => dTDP-L-rhamnose. dTDP-L-rhamnose + NADP+ <=> dTDP-4-dehydro-beta-L-rhamnose + NADPH + H+ (R02777, EC 1.1.1.133). Catalysed by dTDP-4-dehydrorhamnose reductase: rfbD (KG087_09525).

## UDP-Glc biosynthesis, Glc => UDP-Glc (module M00549, complete in this genome)
1. alpha-D-Glucose => alpha-D-Glucose 6-phosphate. ATP + alpha-D-Glucose <=> ADP + alpha-D-Glucose 6-phosphate (R01786, EC 2.7.1.2). Catalysed by glucokinase: KG087_07900.
2. alpha-D-Glucose 6-phosphate => D-Glucose 1-phosphate. D-Glucose 1-phosphate <=> alpha-D-Glucose 6-phosphate (R00959, EC 5.4.2.2). Catalysed by phosphoglucomutase: KG087_04485.
3. D-Glucose 1-phosphate => UDP-glucose. UTP + D-Glucose 1-phosphate <=> Diphosphate + UDP-glucose (R00289, EC 2.7.7.9). Catalysed by UTP--glucose-1-phosphate uridylyltransferase: galU (KG087_05265).

## UDP-Gal biosynthesis, Gal => UDP-Gal (module M00554, complete in this genome)
1. alpha-D-Galactose => alpha-D-Galactose 1-phosphate. ATP + alpha-D-Galactose <=> ADP + alpha-D-Galactose 1-phosphate (R01092, EC 2.7.1.6). Catalysed by galactokinase: KG087_03060.
2. alpha-D-Galactose 1-phosphate => UDP-alpha-D-galactose. UDP-glucose + alpha-D-Galactose 1-phosphate <=> D-Glucose 1-phosphate + UDP-alpha-D-galactose (R00955, EC 2.7.7.12). Catalysed by UDPglucose--hexose-1-phosphate uridylyltransferase: KG087_03070.

## Further reactions
* D-Fructose 6-phosphate <=> D-Mannose 6-phosphate. D-Mannose 6-phosphate <=> D-Fructose 6-phosphate (R00772, EC 5.3.1.8). Catalysed by mannose-6-phosphate isomerase: manA (KG087_01450).
* UDP-N-acetyl-alpha-D-glucosamine <=> UDP-N-acetyl-D-mannosamine (R00420, EC 5.1.3.14). Catalysed by UDP-N-acetylglucosamine 2-epimerase (non-hydrolysing): wecB (KG087_09345).
* UDP-glucose <=> UDP-alpha-D-galactose (R00291, EC 5.1.3.2). Catalysed by UDP-glucose 4-epimerase: galE (KG087_03065), KG087_09370.
* D-Glucose 1-phosphate => ADP-glucose. ATP + D-Glucose 1-phosphate <=> Diphosphate + ADP-glucose (R00948, EC 2.7.7.27). Catalysed by glucose-1-phosphate adenylyltransferase: glgD (KG087_09465), KG087_09470.
* alpha-D-Glucose 6-phosphate <=> D-Fructose 6-phosphate (R13199, EC 5.3.1.9). Catalysed by glucose-6-phosphate isomerase: KG087_05465.
* D-Fructose => D-Fructose 6-phosphate. ATP + D-Fructose <=> ADP + D-Fructose 6-phosphate (R00760, EC 2.7.1.4). Catalysed by fructokinase: KG087_01580.

## Modules complete in this genome
* UDP-Glc biosynthesis, Glc => UDP-Glc (M00549)
* UDP-Gal biosynthesis, Gal => UDP-Gal (M00554)
* dTDP-L-Rha biosynthesis, Glc-1P => dTDP-L-Rha (M00793)
* UDP-GlcNAc biosynthesis, prokaryotes, Fru-6P => UDP-GlcNAc (M00909)
* UDP-MurNAc biosynthesis, Fru-6P => UDP-MurNAc (M00995)
